One subsystem of AGORA 1.03 Yersinia bercovieri ATCC 43970, a genome-scale metabolic model of Yersinia bercovieri ATCC 43970: 5 reactions and 4 genes.

1. Propanoate:CoA ligase (AMP-forming) irreversible
   ATP + H+ + propionate → Propinol adenylate + Diphosphate  (cytosol)
   Genes: g.1013.peg.2548

2. Propinol Adenylate:Coa Ligase (AMP-Forming) Ec:6.2.1.17 Ec:6.2.1.1
   Propinol adenylate + CoA ⇌ AMP + H+ + Propanoyl-CoA  (cytosol)
   Genes: g.1013.peg.2548

3. ATP:(R)-Glycerate 3-Phosphotransferase Ec:2.7.1.31
   ATP + D-glycerate → 3-Phospho-D-glycerate + ADP + H+  (cytosol)
   Genes: g.1013.peg.1385 or g.1013.peg.3106

4. Isocitrate:NADP+ Oxidoreductase (Decarboxylating) Ec:1.1.1.42
   Isocitrate + NADP+ ⇌ oxalatosuccinate(3-) + H+ + NADPH  (cytosol)
   Genes: g.1013.peg.3449

5. Oxalosuccinate:NADP+ Oxidoreductase (Decarboxylating) Ec:1.1.1.42
   oxalatosuccinate(3-) + H+ → 2-Oxoglutarate + CO2  (cytosol)
   Genes: g.1013.peg.3449

Subsystem: Unassigned